Organism: Mus musculus
Category: Metabolic
Propagated by homology from PW044124

## Reactions among these elements
1. Dihydroxyacetone phosphate + NADH => Glycerol 3-phosphate + NAD; enzyme: Glycerol-3-phosphate dehydrogenase [NAD(+)], cytoplasmic (Gpd1)
2. Isotetracosanoyl-CoA + Glycerol 3-phosphate => Coenzyme A + LysoPA(i-24:0/0:0); enzyme: Glycerol-3-phosphate acyltransferase (Gpam)
3. LysoPA(i-24:0/0:0) + Isoeicosanoyl-CoA => Coenzyme A + PA(i-24:0/i-20:0); enzyme: 1-Acyl-sn-glycerol-3-phosphate acyltransferase
4. PA(i-24:0/i-20:0) + Water => DG(i-24:0/i-20:0/0:0) + Phosphate; enzyme: Phosphatidate phosphatase
5. DG(i-24:0/i-20:0/0:0) + Anteisoheptadecanoyl-CoA => TG(i-24:0/i-20:0/a-17:0) + Coenzyme A; enzyme: Diacylglycerol O-acyltransferase

## Proteins
Glycerol-3-phosphate dehydrogenase [NAD(+)], cytoplasmic (Gpd1, P13707)

## Metabolites
Anteisoheptadecanoyl-CoA; Coenzyme A; DG(i-24:0/i-20:0/0:0); Dihydroxyacetone phosphate; Glycerol 3-phosphate; Hydrogen Ion; Isoeicosanoyl-CoA; Isotetracosanoyl-CoA; LysoPA(i-24:0/0:0); NAD; NADH; PA(i-24:0/i-20:0); Phosphate; TG(i-24:0/i-20:0/a-17:0); Water

## Summary
A triglyceride (TG, triacylglycerol, TAG, or triacylglyceride) is an ester derived from glycerol and three fatty acids. Triglycerides are the main constituents of body fat in humans and other animals, as well as vegetable fat. They are also present in the blood to enable the bidirectional transference of adipose fat and blood glucose from the liver, and are a major component of human skin oils. (Wikipedia) De novo biosynthesis of triglycerides is also known as the phosphatidic acid pathway, and it is mainly associated with the liver and adipose tissue. All membrane-localized enzymes are coloured dark green in the image. First, dihydroxyacetone phosphate (or glycerone phosphate) from glycolysis is used by the cytosolic enzyme glycerol-3-phosphate dehydrogenase [NAD(+)] to synthesize sn-glycerol 3-phosphate. Second, the mitochondrial outer membrane enzyme glycerol-3-phosphate acyltransferase esterifies an acyl-group to the sn-1 position of sn-glycerol 3-phosphate to form 1-acyl-sn-glycerol 3-phosphate (lysophosphatidic acid or LPA). The next three steps are localized to the endoplasmic reticulum membrane. The enzyme 1-acyl-sn-glycerol-3-phosphate acyltransferase converts LPA into phosphatidic acid (1,2-diacyl-sn-glycerol 3-phosphate) by esterifying an acyl-group to the sn-2 position of the glycerol backbone. Next, magnesium-dependent phosphatidate phosphatase catalyzes the conversion of phosphatidic acid into diacylglycerol. Last, the enzyme diacylglycerol O-acyltransferase synthesizes triacylglycerol from diacylglycerol and a fatty acyl-CoA.

Pathway: De Novo Triacylglycerol Biosynthesis TG(i-24:0/i-20:0/a-17:0) (PW151713)